Cardiolipin Biosynthesis CL(a-13:0/i-14:0/i-21:0/i-12:0) (SMP0046174, PW047080)

Organism: Homo sapiens
Category: Disease

Description
Cardiolipin (CL) is an important component of the inner mitochondrial membrane where it constitutes about 20% of the total lipid composition. It is essential for the optimal function of numerous enzymes that are involved in mitochondrial energy metabolism. (Wikipedia) Cardiolipin biosynthesis occurs mainly in the mitochondria, but there also exists an alternative synthesis route for CDP-diacylglycerol that takes place in the endoplasmic reticulum. This second route may supplement this pathway. All membrane-localized enzymes are coloured dark green in the image. First, dihydroxyacetone phosphate (or glycerone phosphate) from glycolysis is used by the cytosolic enzyme glycerol-3-phosphate dehydrogenase [NAD(+)] to synthesize sn-glycerol 3-phosphate. Second, the mitochondrial outer membrane enzyme glycerol-3-phosphate acyltransferase esterifies an acyl-group to the sn-1 position of sn-glycerol 3-phosphate to form 1-acyl-sn-glycerol 3-phosphate (lysophosphatidic acid or LPA). Third, the enzyme 1-acyl-sn-glycerol-3-phosphate acyltransferase converts LPA into phosphatidic acid (PA or 1,2-diacyl-sn-glycerol 3-phosphate) by esterifying an acyl-group to the sn-2 position of the glycerol backbone. PA is then transferred to the inner mitochondrial membrane to continue cardiolipin synthesis. Fourth, magnesium-dependent phosphatidate cytidylyltransferase catalyzes the conversion of PA into CDP-diacylglycerol. Fifth, CDP-diacylglycerol--glycerol-3-phosphate 3-phosphatidyltransferase synthesizes phosphatidylglycerophosphate (PGP). Sixth, phosphatidylglycerophosphatase and protein-tyrosine phosphatase dephosphorylates PGP to form phosphatidylglycerol (PG). Last, cardiolipin synthase catalyzes the synthesis of cardiolipin by transferring a phosphatidyl group from a second CDP-diacylglycerol to PG. It requires a divalent metal cation cofactor. Newly synthesized cardiolipins undergo remodeling, a process carried out by the enzyme tafazzin. A mutated tafazzin gene disrupts this post-synthetic remodeling and causes Barth syndrome (BTHS), an X-linked human disease (PMID: 16973164). BTHS patients seem to lack acyl specificity and consequently, many potential cardiolipin species can exist (PMID: 16226238).

Reactions and transport
1. NADH + Dihydroxyacetone phosphate + Hydrogen Ion => NAD + Glycerol 3-phosphate; catalyst: Glycerol-3-phosphate dehydrogenase [NAD(+)], cytoplasmic (GPD1)
2. Anteisotridecanoyl-CoA + Glycerol 3-phosphate => Coenzyme A + LPA(a-13:0/0:0); catalyst: Glycerol-3-phosphate acyltransferase 1, mitochondrial (GPAM)
3. LPA(a-13:0/0:0) + Isotetradecanoyl-CoA => Coenzyme A + PA(a-13:0/i-14:0); catalyst: 1-acyl-sn-glycerol-3-phosphate acyltransferase epsilon (AGPAT5)
4. Cytidine triphosphate + PA(a-13:0/i-14:0) => CDP-DG(a-13:0/i-14:0) + Pyrophosphate; catalyst: Phosphatidate cytidylyltransferase 2 (CDS2); EC 2.7.7.41
5. CDP-DG(a-13:0/i-14:0) + Glycerol 3-phosphate => Cytidine monophosphate + PGP(a-13:0/i-14:0); catalyst: CDP-diacylglycerol--glycerol-3-phosphate 3-phosphatidyltransferase, mitochondrial (PGS1); EC 2.7.8.5
6. Water + PGP(a-13:0/i-14:0) => PG(a-13:0/i-14:0) + Phosphate; catalyst: Phosphatidylglycerophosphatase and protein-tyrosine phosphatase 1 (PTPMT1)
7. CDP-DG(i-21:0/i-12:0) + PG(a-13:0/i-14:0) => Cytidine monophosphate + CL(a-13:0/i-14:0/i-21:0/i-12:0); catalyst: Cardiolipin synthase (CRLS1)

Linked pathways
Glycolysis via Dihydroxyacetone phosphate

Proteins
Phosphatidate cytidylyltransferase 2 (CDS2, O95674); Cardiolipin synthase (CRLS1, Q9UJA2); CDP-diacylglycerol--glycerol-3-phosphate 3-phosphatidyltransferase, mitochondrial (PGS1, Q32NB8); Glycerol-3-phosphate acyltransferase 1, mitochondrial (GPAM, Q9HCL2); Glycerol-3-phosphate dehydrogenase [NAD(+)], cytoplasmic (GPD1, P21695); Phosphatidylglycerophosphatase and protein-tyrosine phosphatase 1 (PTPMT1, Q8WUK0); 1-acyl-sn-glycerol-3-phosphate acyltransferase epsilon (AGPAT5, Q9NUQ2)

Metabolites
Anteisotridecanoyl-CoA; CDP-DG(a-13:0/i-14:0); CDP-DG(i-21:0/i-12:0); CL(a-13:0/i-14:0/i-21:0/i-12:0); Coenzyme A; Cytidine monophosphate; Cytidine triphosphate; Dihydroxyacetone phosphate; Glycerol 3-phosphate; Hydrogen Ion; Isotetradecanoyl-CoA; LPA(a-13:0/0:0); NAD; NADH; PA(a-13:0/i-14:0); PG(a-13:0/i-14:0); PGP(a-13:0/i-14:0); Phosphate; Pyrophosphate; Water

References
PMID 16678169, PMID 21173190, PMID 22409430, PMID 18238778, PMID 16460752, PMID 24549054, PMID 7772607, PMID 14702039, PMID 17974005